Pathway: Biosynthesis of amino acids - Leuconostoc gelidum JB7
KEGG pathway lge01230
Organism: Leuconostoc gelidum JB7 (Prokaryotes > Bacteria > Bacilli > Leuconostoc)
Projected from a reference pathway through KEGG orthologs, so not all of it need apply to this organism.
Class: Pathway map

[Histidine biosynthesis, PRPP => histidine (module M00026, complete in this genome)]
1) 5-Phospho-alpha-D-ribose 1-diphosphate => 1-(5-Phospho-D-ribosyl)-ATP. 1-(5-Phospho-D-ribosyl)-ATP + Diphosphate <=> ATP + 5-Phospho-alpha-D-ribose 1-diphosphate (R01071, EC 2.4.2.17). Catalysed by ATP phosphoribosyltransferase: C269_02985.
2) 1-(5-Phospho-D-ribosyl)-ATP => Phosphoribosyl-AMP. 1-(5-Phospho-D-ribosyl)-ATP + H2O <=> Phosphoribosyl-AMP + Diphosphate (R04035, EC 3.6.1.31). Catalysed by phosphoribosyl-ATP pyrophosphohydrolase: C269_03020.
3) Phosphoribosyl-AMP => 5-(5-Phospho-D-ribosylaminoformimino)-1-(5-phosphoribosyl)-imidazole-4-carboxamide. Phosphoribosyl-AMP + H2O <=> 5-(5-Phospho-D-ribosylaminoformimino)-1-(5-phosphoribosyl)-imidazole-4-carboxamide (R04037, EC 3.5.4.19). Catalysed by phosphoribosyl-AMP cyclohydrolase: C269_03015.
4) 5-(5-Phospho-D-ribosylaminoformimino)-1-(5-phosphoribosyl)-imidazole-4-carboxamide <=> N-(5'-Phospho-D-1'-ribulosylformimino)-5-amino-1-(5''-phospho-D-ribosyl)-4-imidazolecarboxamide (R04640, EC 5.3.1.16). Catalysed by phosphoribosylformimino-5-aminoimidazole carboxamide ribotide isomerase: C269_03005.
5) N-(5'-Phospho-D-1'-ribulosylformimino)-5-amino-1-(5''-phospho-D-ribosyl)-4-imidazolecarboxamide => D-erythro-1-(Imidazol-4-yl)glycerol 3-phosphate. N-(5'-Phospho-D-1'-ribulosylformimino)-5-amino-1-(5''-phospho-D-ribosyl)-4-imidazolecarboxamide + L-Glutamine <=> D-erythro-1-(Imidazol-4-yl)glycerol 3-phosphate + 1-(5'-Phosphoribosyl)-5-amino-4-imidazolecarboxamide + L-Glutamate (R04558, EC 4.3.2.10). Catalysed by imidazole glycerol-phosphate synthase subunit HisF: C269_03010; imidazole glycerol-phosphate synthase subunit HisH: hisH (C269_03000).
6) D-erythro-1-(Imidazol-4-yl)glycerol 3-phosphate => 3-(Imidazol-4-yl)-2-oxopropyl phosphate. D-erythro-1-(Imidazol-4-yl)glycerol 3-phosphate <=> 3-(Imidazol-4-yl)-2-oxopropyl phosphate + H2O (R03457, EC 4.2.1.19). Catalysed by imidazoleglycerol-phosphate dehydratase: hisB (C269_02995).
7) 3-(Imidazol-4-yl)-2-oxopropyl phosphate => L-Histidinol phosphate. L-Histidinol phosphate + 2-Oxoglutarate <=> 3-(Imidazol-4-yl)-2-oxopropyl phosphate + L-Glutamate (R03243, EC 2.6.1.9). Catalysed by histidinol-phosphate aminotransferase: C269_03025.
8) L-Histidinol phosphate => L-Histidinol. L-Histidinol phosphate + H2O <=> L-Histidinol + Orthophosphate (R03013, EC 3.1.3.15). Catalysed by histidinol-phosphatase (PHP family): C269_02980.
9) L-Histidinol => L-Histidinal. L-Histidinol + NAD+ <=> L-Histidinal + NADH + H+ (R03012, EC 1.1.1.23). Catalysed by histidinol dehydrogenase: C269_02990.
10) L-Histidinal => L-Histidine. L-Histidinal + H2O + NAD+ <=> L-Histidine + NADH + H+ (R01163, EC 1.1.1.23). Catalysed by histidinol dehydrogenase: C269_02990.

[Glycolysis, core module involving three-carbon compounds (module M00002, complete in this genome)]
1) Glycerone phosphate <=> D-Glyceraldehyde 3-phosphate. D-Glyceraldehyde 3-phosphate <=> Glycerone phosphate (R01015, EC 5.3.1.1). Catalysed by triosephosphate isomerase (TIM): C269_02255, tpiA (C269_08030).
2) D-Glyceraldehyde 3-phosphate <=> 3-Phospho-D-glyceroyl phosphate. D-Glyceraldehyde 3-phosphate + Orthophosphate + NAD+ <=> 3-Phospho-D-glyceroyl phosphate + NADH + H+ (R01061, EC 1.2.1.12). Catalysed by glyceraldehyde 3-phosphate dehydrogenase (phosphorylating): C269_07520.
3) 3-Phospho-D-glyceroyl phosphate <=> 3-Phospho-D-glycerate. ATP + 3-Phospho-D-glycerate <=> ADP + 3-Phospho-D-glyceroyl phosphate (R01512, EC 2.7.2.3). Catalysed by phosphoglycerate kinase: C269_08370.
4) 3-Phospho-D-glycerate <=> 2-Phospho-D-glycerate. 2-Phospho-D-glycerate <=> 3-Phospho-D-glycerate (R01518, EC 5.4.2.11). Catalysed by 2,3-bisphosphoglycerate-dependent phosphoglycerate mutase: C269_05435, C269_06590, C269_08060.
5) 2-Phospho-D-glycerate <=> Phosphoenolpyruvate. 2-Phospho-D-glycerate <=> Phosphoenolpyruvate + H2O (R00658, EC 4.2.1.11). Catalysed by enolase 1/2/3: eno (C269_08000).
6) Phosphoenolpyruvate => Pyruvate. ATP + Pyruvate <=> ADP + Phosphoenolpyruvate (R00200, EC 2.7.1.40). Catalysed by pyruvate kinase: C269_05475.

[Threonine biosynthesis, aspartate => homoserine => threonine (module M00018, complete in this genome)]
1) L-Aspartate => 4-Phospho-L-aspartate. ATP + L-Aspartate <=> ADP + 4-Phospho-L-aspartate (R00480, EC 2.7.2.4). Catalysed by aspartate kinase: C269_05430.
2) 4-Phospho-L-aspartate => L-Aspartate 4-semialdehyde. L-Aspartate 4-semialdehyde + Orthophosphate + NADP+ <=> 4-Phospho-L-aspartate + NADPH + H+ (R02291, EC 1.2.1.11). Catalysed by aspartate-semialdehyde dehydrogenase: C269_01045.
3) L-Aspartate 4-semialdehyde => L-Homoserine. L-Homoserine + NAD+ <=> L-Aspartate 4-semialdehyde + NADH + H+ (R01773, EC 1.1.1.3). Catalysed by homoserine dehydrogenase: C269_05420. Alternatively: L-Homoserine + NADP+ <=> L-Aspartate 4-semialdehyde + NADPH + H+ (R01775, EC 1.1.1.3). Catalysed by homoserine dehydrogenase: C269_05420.
4) L-Homoserine => O-Phospho-L-homoserine. ATP + L-Homoserine <=> ADP + O-Phospho-L-homoserine (R01771, EC 2.7.1.39). Catalysed by homoserine kinase: C269_05425.
5) O-Phospho-L-homoserine => L-Threonine. O-Phospho-L-homoserine + H2O <=> L-Threonine + Orthophosphate (R01466, EC 4.2.3.1). Catalysed by threonine synthase: C269_05415.

[Ornithine biosynthesis, glutamate => ornithine (module M00028, complete in this genome)]
1) L-Glutamate => N-Acetyl-L-glutamate. Acetyl-CoA + L-Glutamate <=> CoA + N-Acetyl-L-glutamate (R00259, EC 2.3.1.1). Catalysed by glutamate N-acetyltransferase / amino-acid N-acetyltransferase: C269_08840.
2) N-Acetyl-L-glutamate => N-Acetyl-L-glutamate 5-phosphate. ATP + N-Acetyl-L-glutamate <=> ADP + N-Acetyl-L-glutamate 5-phosphate (R02649, EC 2.7.2.8). Catalysed by acetylglutamate kinase: C269_08845.
3) N-Acetyl-L-glutamate 5-phosphate => N-Acetyl-L-glutamate 5-semialdehyde. N-Acetyl-L-glutamate 5-semialdehyde + Orthophosphate + NADP+ <=> N-Acetyl-L-glutamate 5-phosphate + NADPH + H+ (R03443, EC 1.2.1.38). Catalysed by N-acetyl-gamma-glutamyl-phosphate reductase: argC (C269_08835).
4) N-Acetyl-L-glutamate 5-semialdehyde => N-Acetylornithine. N-Acetylornithine + 2-Oxoglutarate <=> N-Acetyl-L-glutamate 5-semialdehyde + L-Glutamate (R02283, EC 2.6.1.11). Catalysed by acetylornithine/N-succinyldiaminopimelate aminotransferase: C269_08850.
5) N-Acetylornithine => L-Ornithine. N-Acetylornithine + L-Glutamate <=> L-Ornithine + N-Acetyl-L-glutamate (R02282, EC 2.3.1.35). Catalysed by glutamate N-acetyltransferase / amino-acid N-acetyltransferase: C269_08840.

[Proline biosynthesis, glutamate => proline (module M00015, complete in this genome)]
1) L-Glutamate => L-Glutamyl 5-phosphate. ATP + L-Glutamate <=> ADP + L-Glutamyl 5-phosphate (R00239, EC 2.7.2.11). Catalysed by glutamate 5-kinase: C269_07610.
2) L-Glutamyl 5-phosphate => L-Glutamate 5-semialdehyde. L-Glutamate 5-semialdehyde + Orthophosphate + NADP+ <=> L-Glutamyl 5-phosphate + NADPH + H+ (R03313, EC 1.2.1.41). Catalysed by glutamate-5-semialdehyde dehydrogenase: proA (C269_07605).
3) L-Glutamate 5-semialdehyde => (S)-1-Pyrroline-5-carboxylate. L-Glutamate 5-semialdehyde <=> (S)-1-Pyrroline-5-carboxylate + H2O (R03314). Non-enzymatic.
4) (S)-1-Pyrroline-5-carboxylate => L-Proline. L-Proline + NADP+ <=> (S)-1-Pyrroline-5-carboxylate + NADPH + H+ (R01251, EC 1.5.1.2). Catalysed by pyrroline-5-carboxylate reductase: C269_01790.

[Arginine biosynthesis, ornithine => arginine (module M00844, complete in this genome)]
1) Carbamoyl phosphate + L-Ornithine => L-Citrulline. Carbamoyl phosphate + L-Ornithine <=> Orthophosphate + L-Citrulline (R01398, EC 2.1.3.3). Catalysed by ornithine carbamoyltransferase: C269_03535.
2) L-Citrulline + L-Aspartate => N-(L-Arginino)succinate. ATP + L-Citrulline + L-Aspartate <=> AMP + Diphosphate + N-(L-Arginino)succinate (R01954, EC 6.3.4.5). Catalysed by argininosuccinate synthase: C269_03525.
3) N-(L-Arginino)succinate => L-Arginine + Fumarate. N-(L-Arginino)succinate <=> Fumarate + L-Arginine (R01086, EC 4.3.2.1). Catalysed by argininosuccinate lyase: C269_03530.

[Cysteine biosynthesis, serine => cysteine (module M00021, complete in this genome)]
1) L-Serine => O-Acetyl-L-serine. L-Serine + Acetyl-CoA <=> O-Acetyl-L-serine + CoA (R00586, EC 2.3.1.30). Catalysed by serine O-acetyltransferase: C269_00690.
2) O-Acetyl-L-serine + Hydrogen sulfide => L-Cysteine. O-Acetyl-L-serine + Hydrogen sulfide <=> L-Cysteine + Acetate (R00897, EC 2.5.1.47). Catalysed by cysteine synthase: C269_00680.

[Lysine biosynthesis, succinyl-DAP pathway, aspartate => lysine (module M00016, partly present)]
1) L-Aspartate => 4-Phospho-L-aspartate. Reaction R00480 (C269_05430), as in step 1 of module M00018.
2) 4-Phospho-L-aspartate => L-Aspartate 4-semialdehyde. Reaction R02291 (C269_01045), as in step 2 of module M00018.
3) L-Aspartate 4-semialdehyde => (2S,4S)-4-Hydroxy-2,3,4,5-tetrahydrodipicolinate. L-Aspartate 4-semialdehyde + Pyruvate <=> (2S,4S)-4-Hydroxy-2,3,4,5-tetrahydrodipicolinate + H2O (R10147, EC 4.3.3.7). Catalysed by 4-hydroxy-tetrahydrodipicolinate synthase: C269_03610.
4) (2S,4S)-4-Hydroxy-2,3,4,5-tetrahydrodipicolinate => 2,3,4,5-Tetrahydrodipicolinate. 2,3,4,5-Tetrahydrodipicolinate + NAD+ + H2O <=> (2S,4S)-4-Hydroxy-2,3,4,5-tetrahydrodipicolinate + NADH + H+ (R04198, EC 1.17.1.8). Catalysed by 4-hydroxy-tetrahydrodipicolinate reductase: C269_03615. Alternatively: 2,3,4,5-Tetrahydrodipicolinate + NADP+ + H2O <=> (2S,4S)-4-Hydroxy-2,3,4,5-tetrahydrodipicolinate + NADPH + H+ (R04199, EC 1.17.1.8). Catalysed by 4-hydroxy-tetrahydrodipicolinate reductase: C269_03615.
5) 2,3,4,5-Tetrahydrodipicolinate => N-Succinyl-2-L-amino-6-oxoheptanedioate. Succinyl-CoA + 2,3,4,5-Tetrahydrodipicolinate + H2O <=> CoA + N-Succinyl-2-L-amino-6-oxoheptanedioate (R04365, EC 2.3.1.117). Catalysed by 2,3,4,5-tetrahydropyridine-2,6-dicarboxylate N-succinyltransferase: C269_03600.
6) N-Succinyl-2-L-amino-6-oxoheptanedioate => N-Succinyl-LL-2,6-diaminoheptanedioate. N-Succinyl-LL-2,6-diaminoheptanedioate + 2-Oxoglutarate <=> N-Succinyl-2-L-amino-6-oxoheptanedioate + L-Glutamate (R04475, EC 2.6.1.17). Catalysed by acetylornithine/N-succinyldiaminopimelate aminotransferase: C269_08850.
7) N-Succinyl-LL-2,6-diaminoheptanedioate => LL-2,6-Diaminoheptanedioate. N-Succinyl-LL-2,6-diaminoheptanedioate + H2O <=> Succinate + LL-2,6-Diaminoheptanedioate (R02734, EC 3.5.1.18). Catalysed by succinyl-diaminopimelate desuccinylase: C269_03545.
8) LL-2,6-Diaminoheptanedioate => meso-2,6-Diaminoheptanedioate. Reaction R02735. No gene is listed for this step.
9) meso-2,6-Diaminoheptanedioate => L-Lysine. meso-2,6-Diaminoheptanedioate <=> L-Lysine + CO2 (R00451, EC 4.1.1.20). Catalysed by diaminopimelate decarboxylase: C269_03595.

[Lysine biosynthesis, acetyl-DAP pathway, aspartate => lysine (module M00525, partly present)]
1) L-Aspartate => 4-Phospho-L-aspartate. Reaction R00480 (C269_05430), as in step 1 of module M00018.
2) 4-Phospho-L-aspartate => L-Aspartate 4-semialdehyde. Reaction R02291 (C269_01045), as in step 2 of module M00018.
3) L-Aspartate 4-semialdehyde => (2S,4S)-4-Hydroxy-2,3,4,5-tetrahydrodipicolinate. Reaction R10147 (C269_03610), as in step 3 of module M00016.
4) (2S,4S)-4-Hydroxy-2,3,4,5-tetrahydrodipicolinate => 2,3,4,5-Tetrahydrodipicolinate. Reaction R04198 (C269_03615), as in step 4 of module M00016. Alternatively: Reaction R04199 (C269_03615), as in step 4 of module M00016.
5) 2,3,4,5-Tetrahydrodipicolinate => N-Acetyl-L-2-amino-6-oxopimelate. Reaction R04364. No gene is listed for this step.
6) N-Acetyl-L-2-amino-6-oxopimelate => N6-Acetyl-LL-2,6-diaminoheptanedioate. N6-Acetyl-LL-2,6-diaminoheptanedioate + 2-Oxoglutarate <=> N-Acetyl-L-2-amino-6-oxopimelate + L-Glutamate (R04467, EC 2.6.1.-). Catalysed by aminotransferase: C269_03890, C269_07940.
7) N6-Acetyl-LL-2,6-diaminoheptanedioate => LL-2,6-Diaminoheptanedioate. N6-Acetyl-LL-2,6-diaminoheptanedioate + H2O <=> Acetate + LL-2,6-Diaminoheptanedioate (R02733, EC 3.5.1.47). Catalysed by N-acetyldiaminopimelate deacetylase: C269_03605.
8) LL-2,6-Diaminoheptanedioate => meso-2,6-Diaminoheptanedioate. Reaction R02735. No gene is listed for this step.
9) meso-2,6-Diaminoheptanedioate => L-Lysine. Reaction R00451 (C269_03595), as in step 9 of module M00016.

[Methionine biosynthesis, aspartate => homoserine => methionine (module M00017, partly present)]
1) L-Aspartate => 4-Phospho-L-aspartate. Reaction R00480 (C269_05430), as in step 1 of module M00018.
2) 4-Phospho-L-aspartate => L-Aspartate 4-semialdehyde. Reaction R02291 (C269_01045), as in step 2 of module M00018.
3) L-Aspartate 4-semialdehyde => L-Homoserine. Reaction R01773 (C269_05420), as in step 3 of module M00018. Alternatively: Reaction R01775 (C269_05420), as in step 3 of module M00018.
4) L-Homoserine => O-Succinyl-L-homoserine. Succinyl-CoA + L-Homoserine <=> CoA + O-Succinyl-L-homoserine (R01777, EC 2.3.1.46). Catalysed by homoserine O-succinyltransferase/O-acetyltransferase: C269_01830.
5) O-Succinyl-L-homoserine => L-Cystathionine. O-Succinyl-L-homoserine + L-Cysteine <=> L-Cystathionine + Succinate (R03260, EC 2.5.1.48). Catalysed by cystathionine gamma-synthase: C269_01835.
6) From the product of step 3: L-Homoserine => O-Phospho-L-homoserine. Reaction R01771 (C269_05425), as in step 4 of module M00018.
7) O-Phospho-L-homoserine => L-Cystathionine. Reaction R13363. No gene is listed for this step.
8) L-Cystathionine => L-Homocysteine. L-Cystathionine + H2O <=> L-Homocysteine + Ammonia + Pyruvate (R01286, EC 4.4.1.13). Catalysed by cysteine-S-conjugate beta-lyase: C269_00685, C269_01840.
9) L-Homocysteine => L-Methionine. Reaction R00946 or R04405. No gene is listed for this step.

[Shikimate pathway, phosphoenolpyruvate + erythrose-4P => chorismate (module M00022, partly present)]
1) Phosphoenolpyruvate + D-Erythrose 4-phosphate => 2-Dehydro-3-deoxy-D-arabino-heptonate 7-phosphate. Phosphoenolpyruvate + D-Erythrose 4-phosphate + H2O <=> 2-Dehydro-3-deoxy-D-arabino-heptonate 7-phosphate + Orthophosphate (R01826, EC 2.5.1.54). Catalysed by 3-deoxy-7-phosphoheptulonate synthase: C269_05525.
2) 2-Dehydro-3-deoxy-D-arabino-heptonate 7-phosphate => 3-Dehydroquinate. 2-Dehydro-3-deoxy-D-arabino-heptonate 7-phosphate <=> 3-Dehydroquinate + Orthophosphate (R03083, EC 4.2.3.4). Catalysed by 3-dehydroquinate synthase: aroB (C269_05520).
3) 3-Dehydroquinate => 3-Dehydroshikimate. 3-Dehydroquinate <=> 3-Dehydroshikimate + H2O (R03084, EC 4.2.1.10). Catalysed by 3-dehydroquinate dehydratase I: C269_05490.
4) 3-Dehydroshikimate => Shikimate. Reaction R02413. No gene is listed for this step.
5) Shikimate => Shikimate 3-phosphate. ATP + Shikimate <=> ADP + Shikimate 3-phosphate (R02412, EC 2.7.1.71). Catalysed by shikimate kinase: C269_05500.
6) Shikimate 3-phosphate => 5-O-(1-Carboxyvinyl)-3-phosphoshikimate. Phosphoenolpyruvate + Shikimate 3-phosphate <=> Orthophosphate + 5-O-(1-Carboxyvinyl)-3-phosphoshikimate (R03460, EC 2.5.1.19). Catalysed by 3-phosphoshikimate 1-carboxyvinyltransferase: C269_05510.
7) 5-O-(1-Carboxyvinyl)-3-phosphoshikimate => Chorismate. 5-O-(1-Carboxyvinyl)-3-phosphoshikimate <=> Chorismate + Orthophosphate (R01714, EC 4.2.3.5). Catalysed by chorismate synthase: C269_05515.

[Pentose phosphate pathway, non-oxidative phase, fructose-6P => ribose-5P (module M00007, partly present)]
1) D-Fructose 6-phosphate + D-Glyceraldehyde 3-phosphate <=> D-Erythrose 4-phosphate + D-Xylulose 5-phosphate (R01067, EC 2.2.1.1). Catalysed by transketolase: C269_05535.
2) D-Erythrose 4-phosphate + D-Fructose 6-phosphate <=> Sedoheptulose 7-phosphate + D-Glyceraldehyde 3-phosphate. Reaction R08575. No gene is listed for this step.
3) Sedoheptulose 7-phosphate + D-Glyceraldehyde 3-phosphate <=> D-Ribose 5-phosphate + D-Xylulose 5-phosphate (R01641, EC 2.2.1.1). Catalysed by transketolase: C269_05535.
4) D-Xylulose 5-phosphate <=> D-Ribulose 5-phosphate. D-Ribulose 5-phosphate <=> D-Xylulose 5-phosphate (R01529, EC 5.1.3.1). Catalysed by ribulose-phosphate 3-epimerase: C269_06390.
5) D-Ribulose 5-phosphate <=> D-Ribose 5-phosphate. D-Ribose 5-phosphate <=> D-Ribulose 5-phosphate (R01056, EC 5.3.1.6). Catalysed by ribose 5-phosphate isomerase A: C269_00120, C269_01290, C269_06120.

[Isoleucine biosynthesis, pyruvate => 2-oxobutanoate (module M00535, partly present)]
1) Pyruvate => (R)-2-Methylmalate. Reaction R07399. No gene is listed for this step.
2) (R)-2-Methylmalate => 2-Methylmaleate. (R)-2-Methylmalate <=> 2-Methylmaleate + H2O (R03896, EC 4.2.1.35). Catalysed by 3-isopropylmalate/(R)-2-methylmalate dehydratase large subunit: C269_01230; 3-isopropylmalate/(R)-2-methylmalate dehydratase small subunit: C269_01235.
3) 2-Methylmaleate => D-erythro-3-Methylmalate. 2-Methylmaleate + H2O <=> D-erythro-3-Methylmalate (R03898, EC 4.2.1.35). Catalysed by 3-isopropylmalate/(R)-2-methylmalate dehydratase large subunit: C269_01230; 3-isopropylmalate/(R)-2-methylmalate dehydratase small subunit: C269_01235.
4) D-erythro-3-Methylmalate => 2-Oxobutanoate. 2-Oxobutanoate + CO2 + NADH + H+ <=> D-erythro-3-Methylmalate + NAD+ (R00994, EC 1.1.1.85). Catalysed by 3-isopropylmalate dehydrogenase: C269_01225.

[Cysteine biosynthesis, methionine => cysteine (module M00609, partly present)]
1) L-Methionine => S-Adenosyl-L-methionine. Orthophosphate + Diphosphate + S-Adenosyl-L-methionine <=> ATP + L-Methionine + H2O (R00177, EC 2.5.1.6). Catalysed by S-adenosylmethionine synthetase: C269_02405.
2) S-Adenosyl-L-methionine => S-Adenosyl-L-homocysteine. Reaction R10404. No gene is listed for this step.
3) S-Adenosyl-L-homocysteine => S-Ribosyl-L-homocysteine. S-Adenosyl-L-homocysteine + H2O <=> S-Ribosyl-L-homocysteine + Adenine (R00194, EC 3.2.2.9). Catalysed by adenosylhomocysteine nucleosidase: C269_03715.
4) S-Ribosyl-L-homocysteine => L-Homocysteine. S-Ribosyl-L-homocysteine <=> (S)-4,5-Dihydroxypentane-2,3-dione + L-Homocysteine (R01291, EC 4.4.1.21). Catalysed by S-ribosylhomocysteine lyase: C269_01850.
5) L-Homocysteine => L-Cystathionine. Reaction R10305. No gene is listed for this step.
6) L-Cystathionine => L-Cysteine. Reaction R01001. No gene is listed for this step.

[Serine biosynthesis, glycerate-3P => serine (module M00020, partly present)]
1) 3-Phospho-D-glycerate <=> 3-Phosphonooxypyruvate. 3-Phospho-D-glycerate + NAD+ <=> 3-Phosphonooxypyruvate + NADH + H+ (R01513, EC 1.1.1.95). Catalysed by D-3-phosphoglycerate dehydrogenase / 2-oxoglutarate reductase: C269_00305, C269_06210, C269_06815, C269_07255.
2) 3-Phosphonooxypyruvate <=> O-Phospho-L-serine. O-Phospho-L-serine + 2-Oxoglutarate <=> 3-Phosphonooxypyruvate + L-Glutamate (R04173, EC 2.6.1.52). Catalysed by phosphoserine aminotransferase: C269_06215.
3) O-Phospho-L-serine => L-Serine. Reaction R00582. No gene is listed for this step.

[Further reactions]
- Pyruvate => (S)-2-Acetolactate. (S)-2-Acetolactate + CO2 <=> 2 Pyruvate (R00226, EC 2.2.1.6). Catalysed by acetolactate synthase I/II/III large subunit: C269_02595.
- 3-Methyl-2-oxobutanoic acid <=> L-Valine. L-Valine + 2-Oxoglutarate <=> 3-Methyl-2-oxobutanoic acid + L-Glutamate (R01214, EC 2.6.1.42). Catalysed by branched-chain amino acid aminotransferase: C269_04185.
- 2-Oxobutanoate => (S)-2-Aceto-2-hydroxybutanoate. Pyruvate + 2-Oxobutanoate <=> (S)-2-Aceto-2-hydroxybutanoate + CO2 (R08648, EC 2.2.1.6). Catalysed by acetolactate synthase I/II/III large subunit: C269_02595.
- (S)-3-Methyl-2-oxopentanoic acid <=> L-Isoleucine. L-Isoleucine + 2-Oxoglutarate <=> (S)-3-Methyl-2-oxopentanoic acid + L-Glutamate (R02199, EC 2.6.1.42). Catalysed by branched-chain amino acid aminotransferase: C269_04185.
- N-(5-Phospho-D-ribosyl)anthranilate <=> 1-(2-Carboxyphenylamino)-1-deoxy-D-ribulose 5-phosphate (R03509, EC 5.3.1.24). Catalysed by phosphoribosylanthranilate isomerase: C269_04450.
- D-Fructose 1,6-bisphosphate <=> D-Glyceraldehyde 3-phosphate. D-Fructose 1,6-bisphosphate <=> Glycerone phosphate + D-Glyceraldehyde 3-phosphate (R01068, EC 4.1.2.13). Catalysed by fructose-bisphosphate aldolase, class II: C269_01260.
- Phenylpyruvate => L-Phenylalanine. L-Phenylalanine + 2-Oxoglutarate <=> Phenylpyruvate + L-Glutamate (R00694, EC 2.6.1.9). Catalysed by histidinol-phosphate aminotransferase: C269_03025.
- Prephenate => 3-(4-Hydroxyphenyl)pyruvate. Prephenate + NAD+ <=> 3-(4-Hydroxyphenyl)pyruvate + CO2 + NADH + H+ (R01728, EC 1.3.1.12). Catalysed by prephenate dehydrogenase: C269_05505.
- 3-(4-Hydroxyphenyl)pyruvate => L-Tyrosine. L-Tyrosine + 2-Oxoglutarate <=> 3-(4-Hydroxyphenyl)pyruvate + L-Glutamate (R00734, EC 2.6.1.9). Catalysed by histidinol-phosphate aminotransferase: C269_03025.
- D-Ribose 5-phosphate => 5-Phospho-alpha-D-ribose 1-diphosphate. ATP + D-Ribose 5-phosphate <=> AMP + 5-Phospho-alpha-D-ribose 1-diphosphate (R01049, EC 2.7.6.1). Catalysed by ribose-phosphate pyrophosphokinase: C269_01445, C269_05835.
- 3-Methyl-2-oxobutanoic acid => alpha-Isopropylmalate. alpha-Isopropylmalate + CoA <=> Acetyl-CoA + 3-Methyl-2-oxobutanoic acid + H2O (R01213, EC 2.3.3.13). Catalysed by 2-isopropylmalate synthase: C269_01220.
- alpha-Isopropylmalate => (2R,3S)-3-Isopropylmalate. (2R,3S)-3-Isopropylmalate <=> alpha-Isopropylmalate (R10170, EC 4.2.1.33). Catalysed by 3-isopropylmalate/(R)-2-methylmalate dehydratase large subunit: C269_01230; 3-isopropylmalate/(R)-2-methylmalate dehydratase small subunit: C269_01235.
- (2R,3S)-3-Isopropylmalate => 4-Methyl-2-oxopentanoate. (2R,3S)-3-Isopropylmalate + NAD+ <=> 4-Methyl-2-oxopentanoate + CO2 + NADH + H+ (R10052, EC 1.1.1.85). Catalysed by 3-isopropylmalate dehydrogenase: C269_01225.
- L-Glutamate => L-Glutamine. ATP + L-Glutamate + Ammonia <=> ADP + Orthophosphate + L-Glutamine (R00253, EC 6.3.1.2). Catalysed by glutamine synthetase: C269_03750.
- Glycine <=> L-Serine. 5,10-Methylenetetrahydrofolate + Glycine + H2O <=> Tetrahydrofolate + L-Serine (R00945, EC 2.1.2.1). Catalysed by glycine hydroxymethyltransferase: glyA (C269_05410).
- (S)-1-Pyrroline-5-carboxylate => L-Proline. L-Proline + NAD+ <=> (S)-1-Pyrroline-5-carboxylate + NADH + H+ (R01248, EC 1.5.1.2). Catalysed by pyrroline-5-carboxylate reductase: C269_01790.
- O-Phospho-L-serine => L-Cysteine. O-Phospho-L-serine + Hydrogen sulfide <=> L-Cysteine + Orthophosphate (R07274, EC 2.5.1.47). Catalysed by cysteine synthase: C269_00680.
- L-Histidinol => L-Histidine. L-Histidinol + 2 NAD+ + H2O <=> L-Histidine + 2 NADH + 2 H+ (R01158, EC 1.1.1.23). Catalysed by histidinol dehydrogenase: C269_02990.
- L-Leucine <=> 4-Methyl-2-oxopentanoate. L-Leucine + 2-Oxoglutarate <=> 4-Methyl-2-oxopentanoate + L-Glutamate (R01090, EC 2.6.1.42). Catalysed by branched-chain amino acid aminotransferase: C269_04185.

[Modules complete in this genome]
- Cysteine biosynthesis, serine => cysteine (M00021)
- Histidine biosynthesis, PRPP => histidine (M00026)
- Ornithine biosynthesis, glutamate => ornithine (M00028)
- Glycolysis, core module involving three-carbon compounds (M00002)
- PRPP biosynthesis, ribose-5P => PRPP (M00005)
- Proline biosynthesis, glutamate => proline (M00015)
- Threonine biosynthesis, aspartate => homoserine => threonine (M00018)
- Leucine biosynthesis, 2-oxoisovalerate => 2-oxoisocaproate (M00432)
- Arginine biosynthesis, ornithine => arginine (M00844)
